AGORA2 Streptococcus agalactiae CCUG 47293: Folate metabolism
Organism: Streptococcus agalactiae CCUG 47293
28 reactions and 27 genes.

1. 4-amino-4-deoxychorismate synthase (ADCS), EC 2.6.1.85
   chorismate + L-glutamine -> 4-amino-4-deoxychorismate + L-glutamate  (cytosol)
   Genes: 1105268.3.1242_21.peg or 1105268.3.721_22.peg
   MetaNetX MNXR30623

2. 4-aminobenzoate synthase (ADCL), EC 4.1.3.38
   4-amino-4-deoxychorismate -> 4-Aminobenzoate + proton + Pyruvate  (cytosol)
   Genes: 1105268.3.721_22.peg
   MetaNetX MNXR467

3. dihydropteroate synthase (DHPS), EC 2.5.1.15
   2-Amino-4-hydroxy-6-hydroxymethyl-7,8-dihydropteridine + 4-Aminobenzoate -> Dihydropteroate + Water  (cytosol)
   Genes: (folP [WP_000690157.1] or SAG0076_RS116150) or aroA [WP_000772014.1]
   MetaNetX MNXR1587

4. dihydrofolate synthase (DHFS), EC 6.3.2.12
   ATP + Dihydropteroate + L-glutamate -> ADP + 7,8-Dihydrofolate + proton + hydrogenphosphate  (cytosol)
   Genes: 1105268.3.857_11_19.peg
   MetaNetX MNXR32670

5. dihydrofolate reductase (DHFOR2), EC 1.5.1.3
   7,8-Dihydrofolate + Nicotinamide adenine dinucleotide phosphate <-> Folate + Nicotinamide adenine dinucleotide phosphate - reduced  (cytosol)
   Genes: QOR44_RS06445 [WP_000166043.1] or SAG0076_RS117310 or WP_000358401.1
   MetaNetX MNXR2269

6. Dihydrofolate Reductase (DHFR), EC 1.5.1.3
   7,8-Dihydrofolate + proton + Nicotinamide adenine dinucleotide phosphate - reduced <-> Nicotinamide adenine dinucleotide phosphate + 5,6,7,8-Tetrahydrofolate  (cytosol)
   Genes: 1105268.3.621_12.peg
   Rhea 15012; KEGG R00939; MetaNetX MNXR97401

7. 5-Formyltetrahydrofolate:L-glutamate N-formiminotransferase (5MTHFGLUNFT)
   5-formyltetrahydrofolate(2-) + L-glutamate <-> proton + N-Formyl-L-glutamate + 5,6,7,8-Tetrahydrofolate  (cytosol)
   Genes: SAG0076_RS118365 or fmt [WP_000163893.1]

8. TetrahydrofolateL-glutamate gamma-ligase (ADP-forming) (FPGS_tm), EC 6.3.2.17
   ATP + L-glutamate + 5,6,7,8-Tetrahydrofolate -> ADP + proton + hydrogenphosphate + Tetrahydrofolyl-[Glu](2)  (cytosol)
   Genes: 1105268.3.857_11_19.peg
   MetaNetX MNXR82872

9. Formate-Tetrahydrofolate Ligase (FTHFL), EC 6.3.2.17
   ATP + Formate + 5,6,7,8-Tetrahydrofolate -> 10-Formyltetrahydrofolate + ADP + hydrogenphosphate  (cytosol)
   Genes: WP_000845309.1 or SAG0076_RS115870
   MetaNetX MNXR2319

10. Folylpolyglutamate Synthetase (10Fthf) (FPGS7), EC 6.3.2.17
   10-Formyltetrahydrofolate + ATP + 4 L-glutamate -> 10-formyltetrahydrofolate-[Glu](5) + ADP + 3 Water + proton + hydrogenphosphate  (cytosol)
   Genes: SAG0076_RS116160 and (WP_000222113.1 or SAG0076_RS116160)
   MetaNetX MNXR81305

11. Methenyltetrahydrofolate Cyclohydrolase (MTHFC), EC 3.5.4.9
   Water + 5,10-Methenyltetrahydrofolate <-> 10-Formyltetrahydrofolate + proton  (cytosol)
   Genes: (WP_000845309.1 or SAG0076_RS115870) or (SAG0076_RS114465 and SAG0076_RS114465)
   Rhea 23703; KEGG R01655; MetaNetX MNXR101748

12. Glutamate formiminotransferase (EC 2.1.2.5) @ Glutamate formyltransferase (GLUFORT)
   5-Formiminotetrahydrofolate + L-glutamate <-> N-Formimidoyl-L-glutamate + proton + 5,6,7,8-Tetrahydrofolate  (cytosol)
   Genes: fmt [WP_000163893.1] or SAG0076_RS118365
   MetaNetX MNXR32839

13. Glycine Cleavage System (GLYCL), EC 2.1.2.10
   Glycine + Nicotinamide adenine dinucleotide + 5,6,7,8-Tetrahydrofolate -> Carbon dioxide + 5,10-Methylenetetrahydrofolate + Nicotinamide adenine dinucleotide - reduced + Ammonium  (cytosol)
   Genes: SAG0076_RS113795 or WP_000685111.1
   MetaNetX MNXR83036

14. methylenetetrahydrofolate reductase NADPH2 (METFR), EC 1.5.1.20
   5-Methyltetrahydrofolate + Nicotinamide adenine dinucleotide phosphate <-> 2 proton + 5,10-Methylenetetrahydrofolate + Nicotinamide adenine dinucleotide phosphate - reduced  (cytosol)
   Genes: SAG0076_RS116555
   MetaNetX MNXR3645

15. Methylenetetrahydrofolate Dehydrogenase (NADP) (MTHFD), EC 1.5.1.5
   5,10-Methylenetetrahydrofolate + Nicotinamide adenine dinucleotide phosphate <-> 5,10-Methenyltetrahydrofolate + Nicotinamide adenine dinucleotide phosphate - reduced  (cytosol)
   Genes: SAG0076_RS114465 and SAG0076_RS114465
   Rhea 22815; KEGG R01220; MetaNetX MNXR101749

16. aminomethyltransferase (FOMETR)
   5-formyltetrahydrofolate(2-) + proton <-> Water + 5,10-Methenyltetrahydrofolate  (cytosol)
   Genes: SAG0076_RS113795 or WP_000685111.1
   MetaNetX MNXR2272

17. rxn03005 (THFHL)
   N2-Formyl-N1-(5-phospho-D-ribosyl)glycinamide + 2 proton + 5,6,7,8-Tetrahydrofolate <-> N1-(5-Phospho-D-ribosyl)glycinamide + Water + 5,10-Methenyltetrahydrofolate  (cytosol)
   Genes: SAG0076_RS113795 or WP_000685111.1

18. dihydropteroate synthase (FOLD3), EC 2.5.1.15
   2-Amino-4-hydroxy-6-hydroxymethyl-7,8-dihydropteridine diphosphate + 4-Aminobenzoate -> Dihydropteroate + Diphosphate  (cytosol)
   Genes: 1105268.3.859.peg
   MetaNetX MNXR69004

19. Meso-diaminopimelate D-dehydrogenase (DAPMDH), EC 1.4.1.16
   meso-2,6-Diaminoheptanedioate + Water + Nicotinamide adenine dinucleotide phosphate <-> proton + L-2-Amino-6-oxopimelate + Nicotinamide adenine dinucleotide phosphate - reduced + Ammonium  (cytosol)
   Genes: WP_000200435.1
   MetaNetX MNXR93769

20. Dihydroneopterin triphosphate pyrophosphatase (DNTPPA), EC 3.6.1.-
   7,8-dihydroneopterin 3-triphosphate(4-) + Water -> Dihydroneopterin monophosphate + proton + Diphosphate  (cytosol)
   MetaNetX MNXR1717

21. Dihydroneopterin monophosphate dephosphorylase (DNMPPA), EC 3.6.1.-
   Dihydroneopterin monophosphate + Water -> Dihydroneopterin + hydrogenphosphate  (cytosol)
   MetaNetX MNXR1716

22. dihydroneopterin aldolase (DHNPA), EC 4.1.2.25
   Dihydroneopterin -> 2-Amino-4-hydroxy-6-hydroxymethyl-7,8-dihydropteridine + glycolaldehyde  (cytosol)
   Genes: 1105268.3.860_7.peg
   MetaNetX MNXR1567

23. 2-amino-4-hydroxy-6-hydroxymethyldihydropteridine diphosphokinase (HPPK), EC 2.7.6.3
   2-Amino-4-hydroxy-6-hydroxymethyl-7,8-dihydropteridine + ATP -> 2-Amino-4-hydroxy-6-hydroxymethyl-7,8-dihydropteridine diphosphate + AMP + proton  (cytosol)
   Genes: 1105268.3.861.peg
   MetaNetX MNXR55638

24. 5-Formethyltetrahydrofolate Cyclo-Ligase (FTHFCL), EC 6.3.3.2
   5-formyltetrahydrofolate(2-) + ATP -> ADP + 5,10-Methenyltetrahydrofolate + hydrogenphosphate  (cytosol)
   Genes: SAG0076_RS117460 or WP_000412413.1
   Rhea 10491; KEGG R02301; MetaNetX MNXR99668

25. GTP 7, 8-8, 9-Dihydrolase (r0120), EC 3.5.4.16
   GTP + Water -> Formamidopyrimidine nucleoside triphosphate  (cytosol)
   Genes: SAG0076_RS116155
   MetaNetX MNXR2834

26. Formamidopyrimidine Nucleoside Triphosphate 7, 8-8, 9-Dihydrolase (r0775), EC 3.5.4.16
   Formamidopyrimidine nucleoside triphosphate + Water -> 2,5-Diaminopyrimidine nucleoside triphosphate + Formate + proton  (cytosol)
   Genes: SAG0076_RS116155
   MetaNetX MNXR85297

27. GTP 7, 8-8, 9-Dihydrolase (r0777), EC 3.5.4.16
   2,5-Diaminopyrimidine nucleoside triphosphate -> 2,5-Diamino-6-(5-triphosphoryl-3,4-trihydroxy-2-oxopentyl)- amino-4-oxopyrimidine  (cytosol)
   Genes: SAG0076_RS116155
   MetaNetX MNXR74388

28. 2-Amino-4-Hydroxy-6- (Erythro-1, 2, 3-Trihydroxypropyl) Dihydropteridine Triphosphate 7, 8-8, 9-Dihydrolase (r0708), EC 3.5.4.16
   7,8-dihydroneopterin 3-triphosphate(4-) + Water -> 2,5-Diamino-6-(5-triphosphoryl-3,4-trihydroxy-2-oxopentyl)- amino-4-oxopyrimidine  (cytosol)
   Genes: SAG0076_RS116155
   MetaNetX MNXR74304